Riboflavin metabolism - Rhizobium sp. 11515TR
KEGG pathway rhr00740
Organism: Rhizobium sp. 11515TR (Prokaryotes > Bacteria > Alphaproteobacteria > Rhizobium)
Derived from the reference map by orthology, which does not show that the pathway is active here.
Class: Metabolism > Metabolism of cofactors and vitamins

Riboflavin biosynthesis, plants and bacteria, GTP => riboflavin/FMN/FAD (module M00125, partly present):
1. GTP => 2,5-Diamino-6-(5-phospho-D-ribosylamino)pyrimidin-4(3H)-one. GTP + 4 H2O <=> Formate + 2,5-Diamino-6-(5-phospho-D-ribosylamino)pyrimidin-4(3H)-one + 2 Orthophosphate (R00425, EC 3.5.4.25). Catalysed by 3,4-dihydroxy 2-butanone 4-phosphate synthase / GTP cyclohydrolase II: ribB (CKA34_07605).
2. 2,5-Diamino-6-(5-phospho-D-ribosylamino)pyrimidin-4(3H)-one => 5-Amino-6-(5'-phosphoribosylamino)uracil. 2,5-Diamino-6-(5-phospho-D-ribosylamino)pyrimidin-4(3H)-one + H2O <=> 5-Amino-6-(5'-phosphoribosylamino)uracil + Ammonia (R03459, EC 3.5.4.26). Catalysed by diaminohydroxyphosphoribosylaminopyrimidine deaminase / 5-amino-6-(5-phosphoribosylamino)uracil reductase: ribD (CKA34_09580).
3. 5-Amino-6-(5'-phosphoribosylamino)uracil => 5-Amino-6-(5'-phospho-D-ribitylamino)uracil. 5-Amino-6-(5'-phospho-D-ribitylamino)uracil + NADP+ <=> 5-Amino-6-(5'-phosphoribosylamino)uracil + NADPH + H+ (R03458, EC 1.1.1.193). Catalysed by diaminohydroxyphosphoribosylaminopyrimidine deaminase / 5-amino-6-(5-phosphoribosylamino)uracil reductase: ribD.
4. 5-Amino-6-(5'-phospho-D-ribitylamino)uracil => 5-Amino-6-(1-D-ribitylamino)uracil. Reaction R07280. No gene is listed for this step.
5. New starting compound: D-Ribulose 5-phosphate => L-3,4-Dihydroxybutan-2-one 4-phosphate. D-Ribulose 5-phosphate <=> L-3,4-Dihydroxybutan-2-one 4-phosphate + Formate (R07281, EC 4.1.99.12). Catalysed by 3,4-dihydroxy 2-butanone 4-phosphate synthase: ribB (CKA34_29380); 3,4-dihydroxy 2-butanone 4-phosphate synthase / GTP cyclohydrolase II: ribB.
6. 5-Amino-6-(1-D-ribitylamino)uracil + L-3,4-Dihydroxybutan-2-one 4-phosphate => 6,7-Dimethyl-8-(D-ribityl)lumazine. 5-Amino-6-(1-D-ribitylamino)uracil + L-3,4-Dihydroxybutan-2-one 4-phosphate <=> 6,7-Dimethyl-8-(D-ribityl)lumazine + 2 H2O + Orthophosphate (R04457, EC 2.5.1.78). Catalysed by 6,7-dimethyl-8-ribityllumazine synthase: CKA34_09605, CKA34_14990.
7. 6,7-Dimethyl-8-(D-ribityl)lumazine => Riboflavin. 2 6,7-Dimethyl-8-(D-ribityl)lumazine <=> Riboflavin + 5-Amino-6-(1-D-ribitylamino)uracil (R00066, EC 2.5.1.9). Catalysed by riboflavin synthase: CKA34_09585.
8. Riboflavin => FMN. ATP + Riboflavin <=> ADP + FMN (R00549, EC 2.7.1.26). Catalysed by riboflavin kinase / FMN adenylyltransferase: ribF (CKA34_07085).
9. FMN => FAD. ATP + FMN <=> Diphosphate + FAD (R00161, EC 2.7.7.2). Catalysed by riboflavin kinase / FMN adenylyltransferase: ribF.

Further reactions:
  FMN => Riboflavin. FMN + H2O <=> Riboflavin + Orthophosphate (R00548, EC 3.1.3.2). Catalysed by acid phosphatase (class A): CKA34_09070.
  FMN => Reduced FMN. Reduced FMN + NAD+ <=> FMN + NADH + H+ (R05705, EC 1.5.1.36). Catalysed by flavin-dependent trigonelline monooxygenase, reductase component: CKA34_31430.
  Reduced FMN => Dimethylbenzimidazole. Reduced FMN + Oxygen <=> Dimethylbenzimidazole + D-Erythrose 4-phosphate + H2O (R09083, EC 1.13.11.79). Catalysed by 5,6-dimethylbenzimidazole synthase: bluB (CKA34_15820).
  FMN => Reduced FMN. Reduced FMN + NADP+ <=> FMN + NADPH + H+ (R05706, EC 1.5.1.38). Catalysed by FMN reductase: msuE (CKA34_22460).
  FAD => FADH2. FADH2 + NAD+ <=> FAD + NADH + H+ (R09748, EC 1.5.1.36). Catalysed by flavin-dependent trigonelline monooxygenase, reductase component: CKA34_31430.
  Prenol => Dimethylallyl phosphate. Prenol + ATP <=> Dimethylallyl phosphate + ADP (R12897, EC 2.7.1.-). Catalysed by hydroxyethylthiazole kinase: CKA34_20580.
